One subsystem of pichia (ISCB-Academy/ISCB-Academy-Tutorial-Community-Modelling), a genome-scale metabolic model of an organism or community that the file does not name: 4 reactions and 6 genes.

1. 3-Hydroxypropionyl-CoA hydro-lyase, EC 4.2.1.17
   H2O + Propanoyl-CoA <-> 3-Hydroxypropionyl-CoA;  (cytoplasm)
   Genes: PICST_30193 or PICST_32846

2. Acyl-CoA Dehydrogenase, EC 1.3.99.2
   Propanoyl-CoA + FAD <-> FADH2 + Propenoyl-CoA  (cytoplasm)
   Genes: PICST_33103

3. Beta-alanine:2-oxoglutarate aminotransferase, EC 2.6.1.19
   2-Oxoglutarate + beta-Alanine <-> L-Glutamate + Malonate semialdehyde  (cytoplasm)
   Genes: PICST_46781 or PICST_54153

4. Methylmalonate-semialdehyde dehydrogenase, Mitochondrial, EC 1.2.1.27
   CoA + NAD+ + 2-Methyl-3-oxopropanoate -> CO2 + NADH + Propanoyl-CoA  (mitochondrion)
   Genes: PICST_80168

Genes: PICST_30193, PICST_32846, PICST_33103, PICST_46781, PICST_54153, PICST_80168

Subsystem: Propanoate Metabolism